Prevotella melaninogenica ATCC 25845 (Bhagyasri20/ScRNA_seq): Glycolysis / Gluconeogenesis
Organism: Prevotella melaninogenica ATCC 25845
20 reactions and 22 genes.
The model file names no subsystems; reactions are grouped by the subsystem or pathway that their identifiers have in BiGG, VMH, KEGG or MetaCyc, so a group may be only a fragment of its pathway.

reaction | equation | compartment | EC | gene rule | PMID
Aldose 1-epimerase (glucose), reversible | Beta-D-glucose ⇌ D-glucose | cytosol | - | g.2241.peg.56 | -
Hexokinase (D-Glucose:ATP) | ATP-energy + D-glucose → ADP + D-Glucose 6-phosphate + H+ | cytosol | 2.7.1.1, 2.7.1.2 | 553174.3.peg.2184 | -
Glucose-6-Phosphate Isomerase | D-Glucose 6-phosphate ⇌ D-Fructose 6-phosphate | cytosol | 5.3.1.9 | 553174.6.1032_27.peg | -
Beta-D-Glucose 6-phosphate ketol-isomerase | Beta-D-glucose-6-Phosphate ⇌ D-Fructose 6-phosphate | cytosol | 5.3.1.9 | g.2241.peg.311 | -
Phosphofructokinase | ATP-energy + D-Fructose 6-phosphate → ADP + D-Fructose 1,6-bisphosphate + H+ | cytosol | 2.7.1.11 | 553174.6.1462_22.peg | -
Fructose-Bisphosphate Aldolase | D-Fructose 1,6-bisphosphate ⇌ Dihydroxyacetone phosphate + Glyceraldehyde 3-phosphate | cytosol | 4.1.2.13 | 553174.6.379_5.peg | -
Triose-Phosphate Isomerase | Dihydroxyacetone phosphate ⇌ Glyceraldehyde 3-phosphate | cytosol | 5.3.1.1 | 553174.6.469_45.peg | -
Glyceraldehyde-3-Phosphate Dehydrogenase | Glyceraldehyde 3-phosphate + NAD+ + phosphate ⇌ 3-Phospho-D-glyceroyl phosphate + H+ + NADH | cytosol | 1.2.1.12, 1.2.1.59 | 553174.6.919_11.peg | -
Diphosphoglyceromutase | 3-Phospho-D-glyceroyl phosphate ⇌ 2,3-bisphosphonato-D-glycerate(5-) + H+ | cytosol | 5.4.2.4 | g.2241.peg.2353 | -
Phosphoglycerate Kinase | 3-Phospho-D-glycerate + ATP-energy ⇌ 3-Phospho-D-glyceroyl phosphate + ADP | cytosol | 2.7.2.3 | 553174.6.1944_30.peg | -
Fructose-Bisphosphatase | D-Fructose 1,6-bisphosphate + H2O → D-Fructose 6-phosphate + phosphate | cytosol | 3.1.3.11 | 553174.6.1489_9.peg | -
Glycine-cleavage complex | Dihydrolipolprotein + NAD+ → H+ + Lipoylprotein + NADH | cytosol | 1.8.1.4 | g.2241.peg.769 or (g.2241.peg.664 and unknown gene) or (g.2241.peg.664 and g.2241.peg.549 and g.2241.peg.159) | -
Enolase | D-Glycerate 2-phosphate ⇌ H2O + Phosphoenolpyruvate | cytosol | 4.2.1.11 | 553174.6.764_3.peg | -
Pyruvate Kinase | ADP + H+ + Phosphoenolpyruvate → ATP-energy + Pyruvate | cytosol | 2.7.1.40 | 553174.6.1447_36.peg | -
ATPD-glucose 6-phosphotransferase | ATP-energy + Beta-D-glucose → ADP + Beta-D-glucose-6-Phosphate + H+ | cytosol | - | g.2241.peg.2138 | -
Phosphoglucomutase | Beta-D-glucose 1-phosphate ⇌ Beta-D-glucose-6-Phosphate | cytosol | - | g.2241.peg.621 or g.2241.peg.621 | -
Phosphoenolpyruvate synthase | ATP-energy + H2O + Pyruvate → AMP + 2 H+ + Phosphoenolpyruvate + phosphate | cytosol | 2.7.9.2 | g.2241.peg.1323 | -
Phosphoglycerate Mutase | D-Glycerate 2-phosphate ⇌ 3-Phospho-D-glycerate | cytosol | 5.4.2.1, 5.4.2.11, 5.4.2.12 | 553174.6.1427_33.peg | -
Pyruvate dehydrogenase (dihydrolipoamide dehydrogenase) | Dihydrolipoamide + NAD+ → H+ + Lipoamide + NADH | cytosol | - | g.2241.peg.769 | -
Glycogen phosphorylase | Glycogen + phosphate → D-Glucose 1-phosphate | cytosol | - | g.2241.peg.966 | -